A KEGG organism pathway
Organism: Taylorella equigenitalis ATCC 35865 (Prokaryotes > Bacteria > Betaproteobacteria > Taylorella)
Projected from a reference pathway through KEGG orthologs, so not all of it need apply to this organism.

[Interactions and regulation (reference wiring, genes placed by orthology)]
  Orthophosphate is linked to phoR (relation type not given).
  phoR activates phoB by phosphorylation.
  phoB induces expression of KUI_1446 [ALP].
  Potassium cation is linked to risS/KUI_1322 [envZ] (relation type not given).
  risS/KUI_1322 [envZ] activates risA/KUI_1321 [ompR] by phosphorylation.
  glnD activates glnB.
  Nitrogen is linked to ntrY (relation type not given).
  ntrY activates KUI_0075 [ntrX] by phosphorylation.
  Tetrathionate is linked to ttrS (relation type not given).
  ttrS activates ttrR by phosphorylation.

[Genes]
  phoR (KUI_0261): sensor protein kinase [K07636; EC 2.7.13.3]
  phoB (KUI_0262): phosphate regulon transcriptional regulatory protein [K07657]
  KUI_1446: alkaline phosphatase [K01077; EC 3.1.3.1]
  pstS (KUI_1224): phosphate ABC transporter, phosphate-binding periplasmic protein [K02040]
  KUI_1322: sensor kinase [K07638; EC 2.7.13.3]
  risS (KUI_0465): sensor kinase protein [K07638; EC 2.7.13.3]
  KUI_1321: putative response regulator [K07659]
  risA (KUI_0466): response regulator protein RisA protein [K07659]
  KUI_0503: putative protease [K04771; EC 3.4.21.107]
  KUI_0840: putative Rnd transporter, membrane fusion protein [K07799]
  KUI_0839: AcrB/AcrD/AcrF family protein [K07788]
  mdtC (KUI_0838): multidrug resistance protein MdtC [K07789]
  KUI_0212: putative exported protein [K07810]
  tctA (KUI_1428): tricarboxylate transport protein TctA [K07793]
  KUI_1535: putative TCT transport protein [K07793]
  tctB (KUI_1429): putative tricarboxylate transport membrane protein TctB [K07794]
  KUI_1534: putative TCT transport protein [K07794]
  KUI_1430: tricarboxylate transport protein TctC [K07795]
  bug15 (KUI_0843): putative secreted protein [K07795]
  dnaA (KUI_0001): chromosomal replication initiator protein DnaA [K02313]
  KUI_0618: peptidase M15d VanX d-Ala-d-Ala dipeptidase [K08641; EC 3.4.13.22]
  KUI_0809: fatty acid desaturase [K10255; EC 1.14.19.23, 1.14.19.45]
  cpaB (KUI_0902): putative Flp pilus assembly protein [K02279]
  KUI_0901: putative pilus assembly protein [K02280]
  KUI_0900: putative pilus assembly ATPase protein [K02283; EC 7.4.2.8]
  KUI_0899: type II secretion system protein [K12510]
  KUI_0898: putative Flp pilus assembly protein [K12511]
  glnD (KUI_0792): [protein-PII] uridylyltransferase [K00990; EC 2.7.7.59]
  glnB (KUI_0848): nitrogen regulatory protein P-II [K04751]
  glnA (KUI_1067): glutamine synthetase [K01915; EC 6.3.1.2]
  ntrY (KUI_0074): sensor protein [K13598; EC 2.7.13.3]
  KUI_0075: two component transcriptional regulator, fis family [K13599]
  KUI_0173: putative C4-dicarboxylate-binding protein [K11688]
  KUI_0172: putative dicarboxylate transporter [K11689]
  KUI_0171: putative C4-dicarboxylate transporter [K11690]
  KUI_1278: TRAP-family transport system, permease protein [K11690]
  ttrS (KUI_1448): sensor kinase protein [K13040; EC 2.7.13.3]
  ttrR (KUI_1447): response regulator [K13041]
  petA (KUI_1466): ubiquinol-cytochrome c reductase iron-sulfur subunit [K00411; EC 7.1.1.8]
  petB (KUI_1465): cytochrome b [K00412]
  petC (KUI_1464): cytochrome c1 [K00413]
  ccoN1 (KUI_0570): cytochrome c oxidase subunit I [K00404; EC 7.1.1.9]
  KUI_0571: putative cytochrome C oxidase subunit [K00405]
  KUI_0572: putative cytochrome C oxidase subunit [K00407]
  KUI_0573: putative cytochrome C oxidase subunit [K00406]
  ptpA (KUI_0634): low molecular weight protein-tyrosine-phosphatase [K25307; EC 3.1.3.48]

The pathway described above: Two-component system - Taylorella equigenitalis ATCC 35865
KEGG pathway tea02020
Class: Environmental Information Processing > Signal transduction

Two-component signal transduction systems enable bacteria to sense, respond, and adapt to changes in their environment or in their intracellular state. Each two-component system consists of a sensor protein-histidine kinase (HK) and a response regulator (RR). In the prototypical two-component pathway, the sensor HK phosphorylates its own conserved His residue in response to a signal(s) in the environment. Subsequently, the phosphoryl group of HK is transferred onto a specific Asp residue on the RR. The activated RR can then effect changes in cellular physiology, often by regulating gene expression. Two-component pathways thus often enable cells to sense and respond to stimuli by inducing changes in transcription.
